KBase model GCF_000025265.1: Alternate Carbon Metabolism
Organism: Conexibacter woesei DSM 14684
5 reactions and 5 genes.
The model file names no subsystems; reactions are grouped by the subsystem or pathway that their identifiers have in BiGG, VMH, KEGG or MetaCyc, so a group may be only a fragment of its pathway.

reaction | equation | compartment | EC | gene rule | PMID
rxn00816_c0: Lactose galactohydrolase | H2O + LACT ⇌ D-Glucose + Galactose | cytosol | 3.2.1.108, 3.2.1.23 | CWOE_RS28780 and CWOE_RS25465 and CWOE_RS26320 | -
rxn08025_c0: Arbutin 6-phosphate glucohydrolase | H2O + Arbutin-6P ⇌ D-glucose-6-phosphate + Quinol | cytosol | 3.2.1.86 | CWOE_RS27340 | -
rxn08655_c0: Glycolate oxidase | Glycolate + Ubiquinone-8 ⇌ Glyoxalate + Ubiquinol-8 | cytosol | - | CWOE_RS15250 | -
rxn08656_c0: Glycolate oxidase | Glycolate + Menaquinone 8 → Glyoxalate + Menaquinol 8 | cytosol | - | CWOE_RS15250 | -
rxn08657_c0: Glycolate oxidase | Glycolate + 2-Demethylmenaquinone 8 → Glyoxalate + 2-Demethylmenaquinol 8 | cytosol | - | CWOE_RS15250 | -

Genes: CWOE_RS28780, CWOE_RS25465, CWOE_RS26320, CWOE_RS27340, CWOE_RS15250